AGORA2 Escherichia coli M863: Ubiquinone and other terpenoid-quinone biosynthesis
Organism: Escherichia coli M863
29 reactions and 18 genes.

1. oxidoreductase, EC 1.14.13.-
   2-Octaprenyl-3-methyl-6-methoxy-1,4-benzoquinone + NADPH + O2 -> H2O + NADP+ + 2-Octaprenyl-3-methyl-5-hydroxy-6-methoxy-1,4-benzoquinone  (cytosol)
   Genes: 656420.3.1239_16.peg
   MetaNetX MNXR60025

2. 3-demethylubiquinone-9 3-o-methyltransferase, EC 2.1.1.64
   S-Adenosyl-L-methionine + 2-Octaprenyl-3-methyl-5-hydroxy-6-methoxy-1,4-benzoquinone <-> S-Adenosyl-L-homocysteine + Ubiquinone-8  (cytosol)
   Genes: 656420.3.731_11.peg or 656420.3.731_11.peg
   MetaNetX MNXR85363

3. S-adenosylmethione,2-demthylmenaquinone methyltransferase (menaquinone 7)
   S-Adenosyl-L-homocysteine + Menaquinol 7 + NADP+ -> 2-Demethylmenaquinone 7 + S-Adenosyl-L-methionine + NADPH  (cytosol)
   MetaNetX MNXR93929

4. 1,4-dihydroxy-2-naphthoate polyprenyltransferase, EC 2.5.1.74
   2-Demethylmenaquinone 7 + CO2 + NADH + Diphosphate -> 1,4-Dihydroxy-2-naphthoate + all-trans-Heptaprenyl diphosphate + NAD+  (cytosol)
   MetaNetX MNXR79883

5. 1,4-dihydroxy-2-naphthoate octaprenyltransferase (EC 2.5.1.74)
   1,4-Dihydroxy-2-naphthoate + Phytyl diphosphate <-> CO2 + Demethylphylloquinone + H+ + Diphosphate  (cytosol)
   Genes: WP_001353716.1
   MetaNetX MNXR74896

6. 1,4-dihydroxy-2-naphthoate octaprenyltransferase
   1,4-Dihydroxy-2-naphthoate + all-trans-Octaprenyl diphosphate -> 2-Demethylmenaquinone 8 + CO2 + H+ + Diphosphate  (cytosol)
   Genes: 656420.3.4575.peg

7. S-adenosylmethione:2-demthylmenaquinone methyltransferase (menaquinone 8)
   2-Demethylmenaquinone 8 + S-Adenosyl-L-methionine <-> S-Adenosyl-L-homocysteine + H+ + Menaquinone 8  (cytosol)
   Genes: 656420.3.4800.peg
   MetaNetX MNXR68360

8. 1,4-dihydroxy-2-naphthoate octaprenyltransferase, EC 2.5.1.74
   1,4-Dihydroxy-2-naphthoate + H+ + all-trans-Octaprenyl diphosphate -> 2-Demethylmenaquinol 8 + CO2 + Diphosphate  (cytosol)
   Genes: WP_001353716.1
   MetaNetX MNXR55224

9. S-adenosylmethione:2-demthylmenaquinole methyltransferase (menaquinone 8), EC 2.1.1.163
   2-Demethylmenaquinol 8 + S-Adenosyl-L-methionine -> S-Adenosyl-L-homocysteine + H+ + Menaquinol 8  (cytosol)
   MetaNetX MNXR710

10. 3-Dimethylubiquinonol 3-methyltransferase, EC 2.1.1.64
   2-Octaprenyl-3-methyl-5-hydroxy-6-methoxy-1,4-benzoquinol + S-Adenosyl-L-methionine -> S-Adenosyl-L-homocysteine + H+ + Ubiquinol-8  (cytosol)
   MetaNetX MNXR1632

11. 2-octaprenyl-6-hydroxyphenol methylase, EC 2.1.1.222, 2.1.1.64
   2-Octaprenyl-6-hydroxyphenol + S-Adenosyl-L-methionine -> 2-Octaprenyl-6-methoxyphenol + S-Adenosyl-L-homocysteine + H+  (cytosol)
   Genes: 656420.3.731_11.peg or 656420.3.731_11.peg
   MetaNetX MNXR3953

12. 2-octaprenyl-6-methoxyphenol hydroxylase, EC 1.14.13.-
   2-Octaprenyl-6-methoxyphenol + O2 -> 2-Octaprenyl-6-methoxy-1,4-benzoquinone + H2O  (cytosol)
   Genes: 656420.3.2105.peg
   MetaNetX MNXR80794

13. 2-octaprenyl-6-methoxyphenol hydroxylase (anaerobic), EC 1.14.13.-
   2-Octaprenyl-6-methoxyphenol + 2 ATP + 3 H2O + NAD+ -> 2-Octaprenyl-6-methoxy-1,4-benzoquinol + 2 ADP + 3 H+ + NADH + 2 phosphate  (cytosol)

14. 2-Octaprenyl-6-methoxy-benzoquinol methylase, EC 2.1.1.201
   2-Octaprenyl-6-methoxy-1,4-benzoquinol + S-Adenosyl-L-methionine -> 2-Octaprenyl-3-methyl-6-methoxy- 1,4-benzoquinol + S-Adenosyl-L-homocysteine + H+  (cytosol)
   MetaNetX MNXR69584

15. 2-Octaprenyl-3-methyl-6-methoxy-1,4-benzoquinol hydroxylase (anaerobic), EC 1.14.13.-
   2-Octaprenyl-3-methyl-6-methoxy- 1,4-benzoquinol + 2 ATP + 3 H2O + NAD+ -> 2-Octaprenyl-3-methyl-5-hydroxy-6-methoxy-1,4-benzoquinol + 2 ADP + 3 H+ + NADH + 2 phosphate  (cytosol)
   MetaNetX MNXR69587

16. Chorismate pyruvate lyase, EC 4.1.3.40
   chorismate -> 4-hydroxybenzoate + Pyruvate  (cytosol)
   Genes: 656420.3.3053_1.peg
   MetaNetX MNXR1161

17. Hydroxybenzoate octaprenyltransferase, EC 2.5.1.39
   4-hydroxybenzoate + all-trans-Octaprenyl diphosphate -> 3-Octaprenyl-4-hydroxybenzoate + Diphosphate  (cytosol)
   Genes: 656420.3.3054_4.peg
   MetaNetX MNXR55621

18. Octaprenyl-hydroxybenzoate decarboxylase, EC 4.1.1.-
   3-Octaprenyl-4-hydroxybenzoate + H+ -> 2-Octaprenylphenol + CO2  (cytosol)
   Genes: 656420.3.4808_6.peg
   MetaNetX MNXR3978

19. R04987, EC 1.14.13.-
   2-Octaprenylphenol + H+ + NADPH + O2 -> 2-Octaprenyl-6-hydroxyphenol + H2O + NADP+  (cytosol)
   Genes: 656420.3.2104.peg
   MetaNetX MNXR15867

20. 2-Octaprenylphenol hydroxylase (anaerobic)
   2-Octaprenylphenol + 2 ATP + 3 H2O + NAD+ -> 2-Octaprenyl-6-hydroxyphenol + 2 ADP + 3 H+ + NADH + 2 phosphate  (cytosol)
   MetaNetX MNXR3981

21. 2 succinyl 6 hydroxy 2 4 cyclohexadiene 1 carboxylate synthase, EC 4.2.99.20, 2.2.1.9
   2-Oxoglutarate + H+ + Isochorismate <-> 2-Succinyl-6-hydroxy-2,4-cyclohexadiene-1-carboxylate + CO2 + Pyruvate  (cytosol)
   MetaNetX MNXR27537

22. O-succinylbenzoate-CoA synthase, EC 4.2.1.-
   2-Succinyl-6-hydroxy-2,4-cyclohexadiene-1-carboxylate -> H2O + o-Succinylbenzoate  (cytosol)
   Genes: 656420.3.765.peg
   MetaNetX MNXR4945

23. o-succinylbenzoate-CoA ligase, EC 6.2.1.26
   ATP + CoA + o-Succinylbenzoate -> AMP + Diphosphate + O-Succinylbenzoyl-CoA  (cytosol)
   Genes: 656420.3.764.peg
   MetaNetX MNXR4944

24. 1,4-dihydroxy-2-naphthoyl-CoA synthase
   H+ + O-Succinylbenzoyl-CoA -> 1,4-Dihydroxy-2-naphthoyl-CoA + H2O  (cytosol)
   Genes: ERJG_RS20320

25. 1,4-dihydroxy-2-naphthoyl-CoA hydrolase
   1,4-Dihydroxy-2-naphthoyl-CoA + H2O -> CoA + 1,4-Dihydroxy-2-naphthoate + H+  (cytosol)
   Genes: 656420.3.136.peg

26. naphthoate synthase, EC 4.1.3.36
   O-Succinylbenzoyl-CoA -> CoA + 1,4-Dihydroxy-2-naphthoate  (cytosol)
   Genes: 656420.3.766.peg
   MetaNetX MNXR3857

27. isochorismate synthase, EC 5.4.99.6
   chorismate <-> Isochorismate  (cytosol)
   Genes: 656420.3.769.peg
   MetaNetX MNXR3070

28. 2-succinyl-5-enolpyruvyl-6-hydroxy-3-cyclohexene-1-carboxylic-acid synthase, EC 2.2.1.9
   2-Oxoglutarate + H+ + Isochorismate -> 2-Succinyl-5-enolpyruvyl-6-hydroxy-3-cyclohexene-1-carboxylate + CO2  (cytosol)
   Genes: 656420.3.768.peg
   MetaNetX MNXR57284

29. 2-succinyl-6-hydroxy-2,4-cyclohexadiene-1-carboxylate synthase, EC 4.2.99.20
   2-Succinyl-5-enolpyruvyl-6-hydroxy-3-cyclohexene-1-carboxylate -> 2-Succinyl-6-hydroxy-2,4-cyclohexadiene-1-carboxylate + Pyruvate  (cytosol)
   Genes: 656420.3.767.peg
   MetaNetX MNXR57288

Genes: 656420.3.1239_16.peg, 656420.3.2105.peg, 656420.3.4800.peg, 656420.3.3053_1.peg, WP_001353716.1, 656420.3.4575.peg, ERJG_RS20320, 656420.3.731_11.peg, 656420.3.3054_4.peg, 656420.3.769.peg, 656420.3.136.peg, 656420.3.2104.peg, 656420.3.766.peg, 656420.3.4808_6.peg, 656420.3.768.peg, 656420.3.767.peg, 656420.3.764.peg, 656420.3.765.peg